Terpenoid backbone biosynthesis in an organism or community that the file does not name
Subsystem of bc1012 (lanl/metconsin), a genome-scale metabolic model of an organism or community that the file does not name. It holds 10 reactions.
The model file names no subsystems; reactions are grouped by the subsystem or pathway that their identifiers have in BiGG, VMH, KEGG or MetaCyc, so a group may be only a fragment of its pathway.

reaction | equation | compartment | EC | gene rule | PMID
(R)-Mevalonate:NADP+ oxidoreductase (CoA acylating) | 2 NADPH + 2 H+ + HMG-CoA => 2 NADP + Mevalonic acid + CoA | cytosol | 1.1.1.34 | - | -
ATP:(R)-mevalonate 5-phosphotransferase | ATP + Mevalonic acid => H+ + ADP + 5-phosphomevalonate | cytosol | 2.7.1.36 | - | -
ATP:(R)-5-phosphomevalonate phosphotransferase | 5-phosphomevalonate + ATP + H+ => 5-diphosphomevalonate + ADP | cytosol | 2.7.4.2 | - | -
ATP:(R)-5-diphosphomevalonate carboxy-lyase (adding ATP; isopentenyl-diphosphate-forming) | ATP + 5-diphosphomevalonate => Phosphate + ADP + Isopentenyldiphosphate + CO2 | cytosol | 4.1.1.33 | - | -
Dimethylallyl-diphosphate:isopentenyl-diphosphate | DMAPP + Isopentenyldiphosphate => H+ + PPi + Geranyldiphosphate | cytosol | 2.5.1.1 | - | -
Geranyl-diphosphate:isopentenyl-diphosphate geranyltrans-transferase | Isopentenyldiphosphate + Geranyldiphosphate => H+ + PPi + Farnesyldiphosphate | cytosol | 2.5.1.10 | - | -
(2E,6E)-farnesyl-diphosphate:isopentenyl-diphosphate farnesyltranstransferase (adding 4 isopentenyl units) | 4 Isopentenyldiphosphate + Farnesyldiphosphate => 4 PPi + 4 H+ + all-trans-Heptaprenyl diphosphate | cytosol | 2.5.1.30 | - | -
Undecaprenyl diphosphate synthase | 8 Isopentenyldiphosphate + Farnesyldiphosphate => 8 PPi + Bactoprenyl diphosphate + 8 H+ | cytosol | 2.5.1.31 | - | -
Isopentenyl-diphosphate delta3-delta2-isomerase | Isopentenyldiphosphate => DMAPP | cytosol | 5.3.3.2 | - | -
(R)-Mevalonate:NAD+ oxidoreductase (CoA-acetylating) | 2 NADH + HMG-CoA + 2 H+ => CoA + Mevalonic acid + 2 NAD | cytosol | 1.1.1.88 | - | -